Organism: Saccharomyces cerevisiae
Category: Metabolite Pathway / Metabolic

## Summary
The biosynthesis of cardiolipin (CL) begins in the endoplasmic reticulum. Glycerone phosphate interacts with an NADPH resulting in the release of NADP and glycerol 3-phosphate. Glycerol 3-phosphate reacts with glycerol-3-phosphate O-acyltransferase resulting in the release of 1-acyl-sn-glycerol 3-phosphate (lysophosphatidic acid or LysoPA). The resulting compound reacts with an acyl-CoA via lysophosphatidate acyltransferase, resulting in the release of a phosphatidic acid (PA or 1,2-diacyl-sn-glycerol 3-phosphate). Phosphatidic acid is transported to the mitochondrial outer membrane. Once in, it gets transported into the mitochondrial inner membrane. The phosphatidic acid reacts with cytidine triphosphate through a phosphatidate cytidyltransferase resulting in the release of a CDP-diacylglycerol (CDP-DG). The resulting compound reacts with a glycerol 3-phosphate through a CDP-diacylglycerol-glycerol-3-phosphate 3-phosphatidyltransferase resulting in the release of cytidine monophosphate and phosphatidylglycerophosphate (PGP). PGP reacts with phosphatidylglycerophosphatase GEP4 resulting in the release of phosphatidylglycerol (PG). PG reacts with a CDP-DG through a cardiolipin synthase resulting in the release of CL and cytidine monophosphate. Cardiolipin remodelling begins with the removal of an acyl chain to form 1-monolysocardiolipin (1-MLCL) via the lipase Cld1p. This is followed by the enzyme Taz1p transferring an acyl chain from a phospholipid (e.g. phosphatidylcholine) to reform cardiolipin.

## Proteins
Glycerol-3-phosphate O-acyltransferase 2 (GPT2, P36148); Glycerol-3-phosphate O-acyltransferase 1 (SCT1, P32784); acyl-CoA:lyso-phospholipid acyltransferase (ALE1, Q08548); Probable 1-acyl-sn-glycerol-3-phosphate acyltransferase (SLC1, P33333); Lipase 4 (TGL4, P36165); Lysophosphatidic acid:oleoyl-CoA acyltransferase 1 (LOA1, Q06508); Lipase 5 (TGL5, Q12043); CDP-diacylglycerol--glycerol-3-phosphate 3-phosphatidyltransferase (PGS1, P25578); Phosphatidate cytidylyltransferase, mitochondrial (TAM41, P53230); Phosphatidylglycerophosphatase GEP4, mitochondrial (GEP4, P38812); Protein UPS1, mitochondrial (UPS1, Q05776); Mitochondrial distribution and morphology protein 34 (MDM34, P53083); Phosphatidate cytidylyltransferase (CDS1, P38221); Mitochondrial distribution and morphology protein 35 (MDM35, O60200); Maintenance of mitochondrial morphology protein 1 (MMM1, P41800); Mitochondrial distribution and morphology protein 10 (MDM10, P18409); Mitochondrial distribution and morphology protein 12 (MDM12, Q92328); Cardiolipin synthase (CMP-forming) (CRD1, Q07560); lipase Cldp1 (CENPK1137D_3078, N1P9W4); transacylase Taz1p (CENPK1137D_1833, N1NWI7)

## Metabolites
(2E)-Hexadecenoyl-CoA; 1-MLCL(0:0/16:0/16:0/16:0); 1-palmitoylglycerol 3-phosphate; 2-MLCL(16:0/16:0/16:0/0:0); CDP-DG(12:0/14:1(11Z)); CDP-DG(18:1(9Z)/26:0); CL(12:0/14:1(11Z)/18:1(9Z)/26:0); Coenzyme A; Cytidine monophosphate; Cytidine triphosphate; Glycerol 3-phosphate; Glycerone phosphate; Hydrogen Ion; NADP; NADPH; PA(12:0/14:1(11Z)); PG(16:0/16:0); PGP(16:0/16:0); Palmityl-CoA; Phosphate; Pyrophosphate; Water

## Reactions
1. Hydrogen Ion + Glycerone phosphate + NADPH => NADP + Glycerol 3-phosphate
2. (2E)-Hexadecenoyl-CoA + Glycerol 3-phosphate => Coenzyme A + 1-palmitoylglycerol 3-phosphate; catalysed by Glycerol-3-phosphate O-acyltransferase (GPT2, SCT1)
3. Palmityl-CoA + 1-palmitoylglycerol 3-phosphate => Coenzyme A + PA(12:0/14:1(11Z)); catalysed by oleoyl-CoA: lysophosphatidate acyltransferase (LOA1, ALE1, TGL4, SLC1, TGL5)
4. Transport: PA(12:0/14:1(11Z)) [Endoplasmic Reticulum] => PA(12:0/14:1(11Z)) [Mitochondrial Outer Membrane]; transporter: ERMES COMPLEX (MMM1, MDM12, MDM10, MDM34)
5. Transport: PA(12:0/14:1(11Z)) [Mitochondrial Outer Membrane] => PA(12:0/14:1(11Z)) [Inner Membrane]; transporter: Ups1/Mdm35p heterodimer (UPS1, MDM35)
6. PA(12:0/14:1(11Z)) + Cytidine triphosphate + Hydrogen Ion => CDP-DG(12:0/14:1(11Z)) + Pyrophosphate; catalysed by Phosphatidate cytidylyltransferase (CDS1, TAM41); EC 2.7.7.41
7. CDP-DG(12:0/14:1(11Z)) + Glycerol 3-phosphate => Cytidine monophosphate + PGP(16:0/16:0) + Hydrogen Ion; catalysed by CDP-diacylglycerol--glycerol-3-phosphate 3-phosphatidyltransferase (PGS1); EC 2.7.8.5
8. Water + PGP(16:0/16:0) => PG(16:0/16:0) + Phosphate; catalysed by Phosphatidylglycerophosphatase GEP4, mitochondrial (GEP4); EC 3.1.3.27
9. PG(16:0/16:0) + CDP-DG(18:1(9Z)/26:0) => Cytidine monophosphate + CL(12:0/14:1(11Z)/18:1(9Z)/26:0) + Hydrogen Ion; catalysed by Cardiolipin synthase (CMP-forming) (CRD1); EC 2.7.8.41
10. CL(12:0/14:1(11Z)/18:1(9Z)/26:0) => CL(12:0/14:1(11Z)/18:1(9Z)/26:0) (the change is not specified)
11. CL(12:0/14:1(11Z)/18:1(9Z)/26:0) => 1-MLCL(0:0/16:0/16:0/16:0); catalysed by lipase Cldp1 (CENPK1137D_3078)
12. 1-MLCL(0:0/16:0/16:0/16:0) => 2-MLCL(16:0/16:0/16:0/0:0)
13. 2-MLCL(16:0/16:0/16:0/0:0) => 2-MLCL(16:0/16:0/16:0/0:0) (the change is not specified)
14. 2-MLCL(16:0/16:0/16:0/0:0) => CL(12:0/14:1(11Z)/18:1(9Z)/26:0); catalysed by transacylase Taz1p (CENPK1137D_1833)

## References
PMID 8196651, PMID 7961476, PMID 15210723, PMID 7476212, PMID 8789261, PMID 9169874, PMID 11544256, PMID 8196765, PMID 24374639, PMID 7608137, PMID 1332308, PMID 8972579, PMID 8203164

Pathway: Cardiolipin Biosynthesis CL(12:0/14:1(11Z)/18:1(9Z)/26:0) (SMP0005722, PW006520)